KERATAN SULFATE METABOLISM in an organism or community that the file does not name
Subsystem of reduced_model_S38 (LewisLabUCSD/iCHO3K), a genome-scale metabolic model of an organism or community that the file does not name. It holds 75 reactions and 12 genes.

1. alpha-fucosidase, lysosomal
   h2o + keratan sulfate i => l-fucose + keratan sulfate i, degradation product 1  (lysosome)
   Genes: Fuca1

2. glycosylasparaginase, lysosomal
   h2o + keratan sulfate i, degradation product 1 => protein-linked asparagine residue (n-glycosylation site) + keratan sulfate i, degradation product 2  (lysosome)
   Genes: Aga

3. endo-beta-N-acetylglucosaminidase, lysosomal
   h2o + keratan sulfate i, degradation product 2 => n-acetyl-d-glucosamine + keratan sulfate i, degradation product 3  (lysosome)

4. sialidase, lysosomal
   h2o + keratan sulfate i, degradation product 3 => n-acetylneuraminate + keratan sulfate i, degradation product 4  (lysosome)
   Genes: Ctsa and Glb1 and Galns and Neu1

5. galactose-6-sulfate sulfatase, lysosomal
   h2o + keratan sulfate i, degradation product 4 => H+ + sulfate + keratan sulfate i, degradation product 5  (lysosome)
   Genes: Ctsa and Glb1 and Galns and Neu1

6. beta-galactosidase, lysosomal
   2 h2o + keratan sulfate i, degradation product 5 => 2 d-galactose + keratan sulfate i, degradation product 6  (lysosome)
   Genes: (Ctsa and Glb1 and Galns and Neu1) or (Ctsa and Glb1)

7. Beta-N-Acetylhexosaminidase A, Lysosomal
   3 h2o + keratan sulfate i, degradation product 6 => 2 n-acetyl-d-glucosamine + H+ + sulfate + keratan sulfate i, degradation product 8  (lysosome)
   Genes: Hexa or (Hexa and LOC100756663 and LOC100756951 and LOC100766960)

8. beta-galactosidase, lysosomal
   h2o + keratan sulfate i, degradation product 8 => d-galactose + keratan sulfate i, degradation product 9  (lysosome)
   Genes: (Ctsa and Glb1 and Galns and Neu1) or (Ctsa and Glb1)

9. Beta-N-Acetylhexosaminidase A, Lysosomal
   2 h2o + keratan sulfate i, degradation product 9 => n-acetyl-d-glucosamine + H+ + keratan sulfate i, degradation product 11 + sulfate  (lysosome)
   Genes: Hexa or (Hexa and LOC100756663 and LOC100756951 and LOC100766960)

10. beta-galactosidase, lysosomal
   h2o + keratan sulfate i, degradation product 11 => d-galactose + keratan sulfate i, degradation product 12  (lysosome)
   Genes: (Ctsa and Glb1 and Galns and Neu1) or (Ctsa and Glb1)

11. Beta-N-Acetylhexosaminidase A, Lysosomal
   2 h2o + keratan sulfate i, degradation product 12 => n-acetyl-d-glucosamine + H+ + sulfate + keratan sulfate i, degradation product 14  (lysosome)
   Genes: Hexa or (Hexa and LOC100756663 and LOC100756951 and LOC100766960)

12. beta-galactosidase, lysosomal
   h2o + keratan sulfate i, degradation product 14 => d-galactose + keratan sulfate i, degradation product 15  (lysosome)
   Genes: (Ctsa and Glb1 and Galns and Neu1) or (Ctsa and Glb1)

13. Beta-N-Acetylhexosaminidase A, Lysosomal
   2 h2o + keratan sulfate i, degradation product 15 => n-acetyl-d-glucosamine + H+ + sulfate + keratan sulfate i, degradation product 17  (lysosome)
   Genes: Hexa or (Hexa and LOC100756663 and LOC100756951 and LOC100766960)

14. beta-galactosidase, lysosomal
   h2o + keratan sulfate i, degradation product 17 => d-galactose + keratan sulfate i, degradation product 18  (lysosome)
   Genes: (Ctsa and Glb1 and Galns and Neu1) or (Ctsa and Glb1)

15. Beta-N-Acetylhexosaminidase A, Lysosomal
   2 h2o + keratan sulfate i, degradation product 18 => n-acetyl-d-glucosamine + H+ + sulfate + keratan sulfate i, degradation product 20  (lysosome)
   Genes: Hexa or (Hexa and LOC100756663 and LOC100756951 and LOC100766960)

16. beta-galactosidase, lysosomal
   h2o + keratan sulfate i, degradation product 20 => d-galactose + keratan sulfate i, degradation product 21  (lysosome)
   Genes: (Ctsa and Glb1 and Galns and Neu1) or (Ctsa and Glb1)

17. Beta-N-Acetylhexosaminidase A, Lysosomal
   2 h2o + keratan sulfate i, degradation product 21 => n-acetyl-d-glucosamine + H+ + sulfate + keratan sulfate i, degradation product 23  (lysosome)
   Genes: Hexa or (Hexa and LOC100756663 and LOC100756951 and LOC100766960)

18. beta-galactosidase, lysosomal
   h2o + keratan sulfate i, degradation product 23 => d-galactose + keratan sulfate i, degradation product 24  (lysosome)
   Genes: (Ctsa and Glb1 and Galns and Neu1) or (Ctsa and Glb1)

19. Beta-N-Acetylhexosaminidase A, Lysosomal
   2 h2o + keratan sulfate i, degradation product 24 => n-acetyl-d-glucosamine + H+ + sulfate + keratan sulfate i, degradation product 26  (lysosome)
   Genes: Hexa or (Hexa and LOC100756663 and LOC100756951 and LOC100766960)

20. beta-galactosidase, lysosomal
   h2o + keratan sulfate i, degradation product 26 => d-galactose + keratan sulfate i, degradation product 27  (lysosome)
   Genes: (Ctsa and Glb1 and Galns and Neu1) or (Ctsa and Glb1)

21. Beta-N-Acetylhexosaminidase A, Lysosomal
   2 h2o + keratan sulfate i, degradation product 27 => n-acetyl-d-glucosamine + H+ + sulfate + keratan sulfate i, degradation product 29  (lysosome)
   Genes: Hexa or (Hexa and LOC100756663 and LOC100756951 and LOC100766960)

22. beta-galactosidase, lysosomal
   h2o + keratan sulfate i, degradation product 29 => d-galactose + keratan sulfate i, degradation product 30  (lysosome)
   Genes: (Ctsa and Glb1 and Galns and Neu1) or (Ctsa and Glb1)

23. Beta-N-Acetylhexosaminidase A, Lysosomal
   2 h2o + keratan sulfate i, degradation product 30 => n-acetyl-d-glucosamine + H+ + sulfate + keratan sulfate i, degradation product 32  (lysosome)
   Genes: Hexa or (Hexa and LOC100756663 and LOC100756951 and LOC100766960)

24. beta-galactosidase, lysosomal
   h2o + keratan sulfate i, degradation product 32 => d-galactose + keratan sulfate i, degradation product 33  (lysosome)
   Genes: (Ctsa and Glb1 and Galns and Neu1) or (Ctsa and Glb1)

25. Beta-N-Acetylhexosaminidase A, Lysosomal
   2 h2o + keratan sulfate i, degradation product 33 => n-acetyl-d-glucosamine + H+ + sulfate + keratan sulfate i, degradation product 35  (lysosome)
   Genes: Hexa or (Hexa and LOC100756663 and LOC100756951 and LOC100766960)

26. beta-galactosidase, lysosomal
   h2o + keratan sulfate i, degradation product 35 => d-galactose + keratan sulfate i, degradation product 36  (lysosome)
   Genes: (Ctsa and Glb1 and Galns and Neu1) or (Ctsa and Glb1)

27. Beta-N-Acetylhexosaminidase A, Lysosomal
   2 h2o + keratan sulfate i, degradation product 36 => n-acetyl-d-glucosamine + H+ + sulfate + keratan sulfate i, degradation product 38  (lysosome)
   Genes: Hexa or (Hexa and LOC100756663 and LOC100756951 and LOC100766960)

28. beta-galactosidase, lysosomal
   h2o + keratan sulfate i, degradation product 38 => d-galactose + keratan sulfate i, degradation product 39  (lysosome)
   Genes: (Ctsa and Glb1 and Galns and Neu1) or (Ctsa and Glb1)

29. beta-N-acetylhexosaminidase, lysosomal
   h2o + keratan sulfate i, degradation product 39 => n-acetyl-d-glucosamine + keratan sulfate i, degradation product 40  (lysosome)
   Genes: (Hexa and (LOC100756663 or LOC100756951 or LOC100766960)) or Hexa or LOC100756663 or LOC100756951 or LOC100766960

30. beta-galactosidase, lysosomal
   h2o + keratan sulfate i, degradation product 40 => d-galactose + keratan sulfate i, degradation product 41  (lysosome)
   Genes: (Ctsa and Glb1 and Galns and Neu1) or (Ctsa and Glb1)

31. beta-N-acetylhexosaminidase, lysosomal
   h2o + keratan sulfate i, degradation product 41 => n-acetyl-d-glucosamine + (alpha-d-mannosyl)2-beta-d-mannosyl-n-acetylglucosamine  (lysosome)
   Genes: (Hexa and (LOC100756663 or LOC100756951 or LOC100766960)) or Hexa or LOC100756663 or LOC100756951 or LOC100766960

32. galactose-6-sulfate sulfatase, lysosomal
   h2o + keratan sulfate ii (core 2-linked), degradation product 1 <=> H+ + sulfate + keratan sulfate ii (core 2-linked), degradation product 2  (lysosome)
   Genes: Ctsa and Glb1 and Galns and Neu1

33. beta-galactosidase, lysosomal
   2 h2o + keratan sulfate ii (core 2-linked), degradation product 2 => 2 d-galactose + keratan sulfate ii (core 2-linked), degradation product 3  (lysosome)
   Genes: (Ctsa and Glb1 and Galns and Neu1) or (Ctsa and Glb1)

34. Beta-N-Acetylhexosaminidase A, Lysosomal
   2 h2o + keratan sulfate ii (core 2-linked), degradation product 3 => n-acetyl-d-glucosamine + H+ + sulfate + keratan sulfate ii (core 2-linked), degradation product 5  (lysosome)
   Genes: Hexa or (Hexa and LOC100756663 and LOC100756951 and LOC100766960)

35. beta-galactosidase, lysosomal
   h2o + keratan sulfate ii (core 2-linked), degradation product 5 => d-galactose + keratan sulfate ii (core 2-linked), degradation product 6  (lysosome)
   Genes: (Ctsa and Glb1 and Galns and Neu1) or (Ctsa and Glb1)

36. Beta-N-Acetylhexosaminidase A, Lysosomal
   2 h2o + keratan sulfate ii (core 2-linked), degradation product 6 => n-acetyl-d-glucosamine + H+ + sulfate + keratan sulfate ii (core 2-linked), degradation product 8  (lysosome)
   Genes: Hexa or (Hexa and LOC100756663 and LOC100756951 and LOC100766960)

37. beta-galactosidase, lysosomal
   h2o + keratan sulfate ii (core 2-linked), degradation product 8 => d-galactose + keratan sulfate ii (core 2-linked), degradation product 9  (lysosome)
   Genes: (Ctsa and Glb1 and Galns and Neu1) or (Ctsa and Glb1)

38. beta-N-acetylhexosaminidase, lysosomal
   h2o + keratan sulfate ii (core 2-linked), degradation product 9 => n-acetyl-d-glucosamine + f1alpha  (lysosome)
   Genes: (Hexa and (LOC100756663 or LOC100756951 or LOC100766960)) or Hexa or LOC100756663 or LOC100756951 or LOC100766960

39. beta-galactosidase, lysosomal
   h2o + f1alpha => d-galactose + core6 g  (lysosome)
   Genes: (Ctsa and Glb1 and Galns and Neu1) or (Ctsa and Glb1)

40. N-acetylglucosaminidase, lysosomal
   h2o + core6 g => n-acetyl-d-glucosamine + tn antigen g  (lysosome)

41. Alpha-N-Acetylgalactosaminidase
   H+ + tn antigen g + udp c9h11n2o12p2 => protein-linked serine residue (glycosaminoglycan attachment site) + udp-n-acetyl-d-galactosamine  (lysosome)
   Genes: Naga

42. N-acetylgalactosaminidase, alpha-
   H+ + tn antigen g + udp c9h11n2o12p2 => udp-n-acetyl-d-galactosamine + protein-linked serine or threonine residue (o-glycosylation site)  (lysosome)
   Genes: Naga

43. N-acetylglucosamine-6-sulfatase, lysosomal
   h2o + keratan sulfate ii (core 2-linked), degradation product 3 <=> H+ + sulfate + keratan sulfate ii (core 2-linked), degradation product 4  (lysosome)
   Genes: Gns

44. beta-N-acetylhexosaminidase, lysosomal
   h2o + keratan sulfate ii (core 2-linked), degradation product 4 => n-acetyl-d-glucosamine + keratan sulfate ii (core 2-linked), degradation product 5  (lysosome)
   Genes: (Hexa and (LOC100756663 or LOC100756951 or LOC100766960)) or Hexa or LOC100756663 or LOC100756951 or LOC100766960

45. N-acetylglucosamine-6-sulfatase, lysosomal
   h2o + keratan sulfate ii (core 2-linked), degradation product 6 <=> H+ + sulfate + keratan sulfate ii (core 2-linked), degradation product 7  (lysosome)
   Genes: Gns

46. beta-N-acetylhexosaminidase, lysosomal
   h2o + keratan sulfate ii (core 2-linked), degradation product 7 => n-acetyl-d-glucosamine + keratan sulfate ii (core 2-linked), degradation product 8  (lysosome)
   Genes: (Hexa and (LOC100756663 or LOC100756951 or LOC100766960)) or Hexa or LOC100756663 or LOC100756951 or LOC100766960

47. galactose-6-sulfate sulfatase, lysosomal
   h2o + keratan sulfate ii (core 4-linked), degradation product 1 <=> H+ + sulfate + keratan sulfate ii (core 4-linked), degradation product 2  (lysosome)
   Genes: Ctsa and Glb1 and Galns and Neu1

48. beta-galactosidase, lysosomal
   2 h2o + keratan sulfate ii (core 4-linked), degradation product 2 => 2 d-galactose + keratan sulfate ii (core 4-linked), degradation product 3  (lysosome)
   Genes: (Ctsa and Glb1 and Galns and Neu1) or (Ctsa and Glb1)

49. Beta-N-Acetylhexosaminidase A, Lysosomal
   3 h2o + keratan sulfate ii (core 4-linked), degradation product 3 => 2 n-acetyl-d-glucosamine + H+ + sulfate + keratan sulfate ii (core 2-linked), degradation product 5  (lysosome)
   Genes: Hexa or (Hexa and LOC100756663 and LOC100756951 and LOC100766960)

50. N-acetylglucosamine-6-sulfatase, lysosomal
   h2o + keratan sulfate ii (core 4-linked), degradation product 3 <=> H+ + sulfate + keratan sulfate ii (core 4-linked), degradation product 4  (lysosome)
   Genes: Gns

51. beta-N-acetylhexosaminidase, lysosomal
   2 h2o + keratan sulfate ii (core 4-linked), degradation product 4 => 2 n-acetyl-d-glucosamine + keratan sulfate ii (core 2-linked), degradation product 5  (lysosome)
   Genes: (Hexa and (LOC100756663 or LOC100756951 or LOC100766960)) or Hexa or LOC100756663 or LOC100756951 or LOC100766960

52. N-acetylglucosamine-6-sulfatase, lysosomal
   h2o + keratan sulfate i, degradation product 36 => H+ + sulfate + keratan sulfate i, degradation product 37  (lysosome)
   Genes: Gns

53. beta-N-acetylhexosaminidase, lysosomal
   h2o + keratan sulfate i, degradation product 37 => n-acetyl-d-glucosamine + keratan sulfate i, degradation product 38  (lysosome)
   Genes: (Hexa and (LOC100756663 or LOC100756951 or LOC100766960)) or Hexa or LOC100756663 or LOC100756951 or LOC100766960

54. N-acetylglucosamine-6-sulfatase, lysosomal
   h2o + keratan sulfate i, degradation product 33 => H+ + sulfate + keratan sulfate i, degradation product 34  (lysosome)
   Genes: Gns

55. beta-N-acetylhexosaminidase, lysosomal
   h2o + keratan sulfate i, degradation product 34 => n-acetyl-d-glucosamine + keratan sulfate i, degradation product 35  (lysosome)
   Genes: (Hexa and (LOC100756663 or LOC100756951 or LOC100766960)) or Hexa or LOC100756663 or LOC100756951 or LOC100766960

56. N-acetylglucosamine-6-sulfatase, lysosomal
   h2o + keratan sulfate i, degradation product 30 => H+ + sulfate + keratan sulfate i, degradation product 31  (lysosome)
   Genes: Gns

57. beta-N-acetylhexosaminidase, lysosomal
   h2o + keratan sulfate i, degradation product 31 => n-acetyl-d-glucosamine + keratan sulfate i, degradation product 32  (lysosome)
   Genes: (Hexa and (LOC100756663 or LOC100756951 or LOC100766960)) or Hexa or LOC100756663 or LOC100756951 or LOC100766960

58. N-acetylglucosamine-6-sulfatase, lysosomal
   h2o + keratan sulfate i, degradation product 27 => H+ + sulfate + keratan sulfate i, degradation product 28  (lysosome)
   Genes: Gns

59. beta-N-acetylhexosaminidase, lysosomal
   h2o + keratan sulfate i, degradation product 28 => n-acetyl-d-glucosamine + keratan sulfate i, degradation product 29  (lysosome)
   Genes: (Hexa and (LOC100756663 or LOC100756951 or LOC100766960)) or Hexa or LOC100756663 or LOC100756951 or LOC100766960

60. N-acetylglucosamine-6-sulfatase, lysosomal
   h2o + keratan sulfate i, degradation product 24 => H+ + sulfate + keratan sulfate i, degradation product 25  (lysosome)
   Genes: Gns

61. beta-N-acetylhexosaminidase, lysosomal
   h2o + keratan sulfate i, degradation product 25 => n-acetyl-d-glucosamine + keratan sulfate i, degradation product 26  (lysosome)
   Genes: (Hexa and (LOC100756663 or LOC100756951 or LOC100766960)) or Hexa or LOC100756663 or LOC100756951 or LOC100766960

62. N-acetylglucosamine-6-sulfatase, lysosomal
   h2o + keratan sulfate i, degradation product 21 => H+ + sulfate + keratan sulfate i, degradation product 22  (lysosome)
   Genes: Gns

63. beta-N-acetylhexosaminidase, lysosomal
   h2o + keratan sulfate i, degradation product 22 => n-acetyl-d-glucosamine + keratan sulfate i, degradation product 23  (lysosome)
   Genes: (Hexa and (LOC100756663 or LOC100756951 or LOC100766960)) or Hexa or LOC100756663 or LOC100756951 or LOC100766960

64. N-acetylglucosamine-6-sulfatase, lysosomal
   h2o + keratan sulfate i, degradation product 18 => H+ + sulfate + keratan sulfate i, degradation product 19  (lysosome)
   Genes: Gns

65. beta-N-acetylhexosaminidase, lysosomal
   h2o + keratan sulfate i, degradation product 19 => n-acetyl-d-glucosamine + keratan sulfate i, degradation product 20  (lysosome)
   Genes: (Hexa and (LOC100756663 or LOC100756951 or LOC100766960)) or Hexa or LOC100756663 or LOC100756951 or LOC100766960

66. N-acetylglucosamine-6-sulfatase, lysosomal
   h2o + keratan sulfate i, degradation product 15 => H+ + sulfate + keratan sulfate i, degradation product 16  (lysosome)
   Genes: Gns

67. beta-N-acetylhexosaminidase, lysosomal
   h2o + keratan sulfate i, degradation product 16 => n-acetyl-d-glucosamine + keratan sulfate i, degradation product 17  (lysosome)
   Genes: (Hexa and (LOC100756663 or LOC100756951 or LOC100766960)) or Hexa or LOC100756663 or LOC100756951 or LOC100766960

68. N-acetylglucosamine-6-sulfatase, lysosomal
   h2o + keratan sulfate i, degradation product 12 => H+ + sulfate + keratan sulfate i, degradation product 13  (lysosome)
   Genes: Gns

69. beta-N-acetylhexosaminidase, lysosomal
   h2o + keratan sulfate i, degradation product 13 => n-acetyl-d-glucosamine + keratan sulfate i, degradation product 14  (lysosome)
   Genes: (Hexa and (LOC100756663 or LOC100756951 or LOC100766960)) or Hexa or LOC100756663 or LOC100756951 or LOC100766960

70. N-acetylglucosamine-6-sulfatase, lysosomal
   h2o + keratan sulfate i, degradation product 9 => H+ + sulfate + keratan sulfate i, degradation product 10  (lysosome)
   Genes: Gns

71. beta-N-acetylhexosaminidase, lysosomal
   h2o + keratan sulfate i, degradation product 10 => n-acetyl-d-glucosamine + keratan sulfate i, degradation product 11  (lysosome)
   Genes: (Hexa and (LOC100756663 or LOC100756951 or LOC100766960)) or Hexa or LOC100756663 or LOC100756951 or LOC100766960

72. N-acetylglucosamine-6-sulfatase, lysosomal
   h2o + keratan sulfate i, degradation product 6 => H+ + sulfate + keratan sulfate i, degradation product 7  (lysosome)
   Genes: Gns

73. beta-N-acetylhexosaminidase, lysosomal
   2 h2o + keratan sulfate i, degradation product 7 => 2 n-acetyl-d-glucosamine + keratan sulfate i, degradation product 8  (lysosome)
   Genes: (Hexa and (LOC100756663 or LOC100756951 or LOC100766960)) or Hexa or LOC100756663 or LOC100756951 or LOC100766960

74. sialidase, lysosomal
   h2o + keratan sulfate ii (core 2-linked) => n-acetylneuraminate + keratan sulfate ii (core 2-linked), degradation product 1  (lysosome)
   Genes: Ctsa and Glb1 and Galns and Neu1

75. sialidase, lysosomal
   h2o + keratan sulfate ii (core 4-linked) => n-acetylneuraminate + keratan sulfate ii (core 4-linked), degradation product 1  (lysosome)
   Genes: Ctsa and Glb1 and Galns and Neu1

Genes: Naga, Hexa, LOC100756663, LOC100756951, LOC100766960, Fuca1, Ctsa, Glb1, Galns, Neu1, Aga, Gns